# Cardiolipin Biosynthesis CL(13:0/i-19:0/24:0/25:0) (SMP0198584)

Organism: Homo sapiens
Category: Metabolite Pathway / Metabolic

## Summary
Cardiolipin (CL) is an important component of the inner mitochondrial membrane where it constitutes about 20% of the total lipid composition. It is essential for the optimal function of numerous enzymes that are involved in mitochondrial energy metabolism (Wikipedia). Cardiolipin biosynthesis occurs mainly in the mitochondria, but there also exists an alternative synthesis route for CDP-diacylglycerol that takes place in the endoplasmic reticulum. This second route may supplement this pathway. All membrane-localized enzymes are coloured dark green in the image. First, dihydroxyacetone phosphate (or glycerone phosphate) from glycolysis is used by the cytosolic enzyme glycerol-3-phosphate dehydrogenase [NAD(+)] to synthesize sn-glycerol 3-phosphate. Second, the mitochondrial outer membrane enzyme glycerol-3-phosphate acyltransferase esterifies an acyl-group to the sn-1 position of sn-glycerol 3-phosphate to form 1-acyl-sn-glycerol 3-phosphate (lysophosphatidic acid or LPA). Third, the enzyme 1-acyl-sn-glycerol-3-phosphate acyltransferase converts LPA into phosphatidic acid (PA or 1,2-diacyl-sn-glycerol 3-phosphate) by esterifying an acyl-group to the sn-2 position of the glycerol backbone. PA is then transferred to the inner mitochondrial membrane to continue cardiolipin synthesis. Fourth, magnesium-dependent phosphatidate cytidylyltransferase catalyzes the conversion of PA into CDP-diacylglycerol. Fifth, CDP-diacylglycerol--glycerol-3-phosphate 3-phosphatidyltransferase synthesizes phosphatidylglycerophosphate (PGP). Sixth, phosphatidylglycerophosphatase and protein-tyrosine phosphatase dephosphorylates PGP to form phosphatidylglycerol (PG). Last, cardiolipin synthase catalyzes the synthesis of cardiolipin by transferring a phosphatidyl group from a second CDP-diacylglycerol to PG. It requires a divalent metal cation cofactor.

## References
PMID 16678169, PMID 21173190, PMID 22409430, PMID 18238778, PMID 16460752, PMID 24549054, PMID 7772607, PMID 14702039, PMID 17974005